Cardiolipin Biosynthesis CL(16:1(9Z)/18:0/18:0/18:0) (SMP0098757, PW099780)

Organism: Drosophila melanogaster
Category: Metabolic

Reactions and transport
1. NADH + Dihydroxyacetone phosphate + Hydrogen Ion => NAD + Glycerol 3-phosphate; catalysed by Glycerol-3-phosphate dehydrogenase [NAD(+)], cytoplasmic (Gpdh)
2. Palmitoleyl-CoA + Glycerol 3-phosphate => Coenzyme A + LPA(16:1(9Z)/0:0); catalysed by BcDNA.GH07066 (mino)
3. Stearoyl-CoA + LPA(16:1(9Z)/0:0) => Coenzyme A + PA(16:1(9Z)/18:0); catalysed by 1-acyl-sn-glycerol-3-phosphate acyltransferase (Agpat1)
4. Transport: PA(16:1(9Z)/18:0) [Mitochondrial Outer Membrane] => PA(16:1(9Z)/18:0) [Mitochondrial Inner Membrane]
5. PA(16:1(9Z)/18:0) + Cytidine triphosphate => Pyrophosphate + CDP-DG(16:1(9Z)/18:0); catalysed by Phosphatidate cytidylyltransferase (CdsA-RA); EC 2.7.7.41
6. CDP-DG(16:1(9Z)/18:0) + Glycerol 3-phosphate => PGP(16:1(9Z)/18:0) + Cytidine monophosphate; catalysed by CDP-diacylglycerol--glycerol-3-phosphate 3-phosphatidyltransferase (PL D); EC 2.7.8.5
7. PGP(16:1(9Z)/18:0) + Water => PG(16:1(9Z)/18:0) + Phosphate; catalysed by Phosphatidylglycerophosphatase and protein-tyrosine phosphatase 1 (PTPMT1)
8. PG(16:1(9Z)/18:0) + CDP-DG(18:0/18:0) => Cytidine monophosphate + CL(16:1(9Z)/18:0/18:0/18:0); catalysed by Probable cardiolipin synthase (CMP-forming) (CLS)

Linked pathways
Glycolysis via Dihydroxyacetone phosphate

Proteins
Phosphatidate cytidylyltransferase (CdsA-RA, B6IDT4); BcDNA.GH07066 (mino, Q9Y137); 1-acyl-sn-glycerol-3-phosphate acyltransferase (Agpat1, Q9VYJ4); Glycerol-3-phosphate dehydrogenase [NAD(+)], cytoplasmic (Gpdh, Q9VML0); CDP-diacylglycerol--glycerol-3-phosphate 3-phosphatidyltransferase (PL D, Q9VE36); Phosphatidylglycerophosphatase and protein-tyrosine phosphatase 1 (PTPMT1, Q9VCI6); Probable cardiolipin synthase (CMP-forming) (CLS, Q9VBN4)

Metabolites
CDP-DG(16:1(9Z)/18:0); CDP-DG(18:0/18:0); CL(16:1(9Z)/18:0/18:0/18:0); Coenzyme A; Cytidine monophosphate; Cytidine triphosphate; Dihydroxyacetone phosphate; Glycerol 3-phosphate; Hydrogen Ion; LPA(16:1(9Z)/0:0); NAD; NADH; PA(16:1(9Z)/18:0); PG(16:1(9Z)/18:0); PGP(16:1(9Z)/18:0); Palmitoleyl-CoA; Phosphate; Pyrophosphate; Stearoyl-CoA; Water

Description
Cardiolipin (CL) is an important component of the inner mitochondrial membrane where it constitutes about 20% of the total lipid composition. It is essential for the optimal function of numerous enzymes that are involved in mitochondrial energy metabolism (Wikipedia). Cardiolipin biosynthesis occurs mainly in the mitochondria, but there also exists an alternative synthesis route for CDP-diacylglycerol that takes place in the endoplasmic reticulum. This second route may supplement this pathway. All membrane-localized enzymes are coloured dark green in the image. First, dihydroxyacetone phosphate (or glycerone phosphate) from glycolysis is used by the cytosolic enzyme glycerol-3-phosphate dehydrogenase [NAD(+)] to synthesize sn-glycerol 3-phosphate. Second, the mitochondrial outer membrane enzyme glycerol-3-phosphate acyltransferase esterifies an acyl-group to the sn-1 position of sn-glycerol 3-phosphate to form 1-acyl-sn-glycerol 3-phosphate (lysophosphatidic acid or LPA). Third, the enzyme 1-acyl-sn-glycerol-3-phosphate acyltransferase converts LPA into phosphatidic acid (PA or 1,2-diacyl-sn-glycerol 3-phosphate) by esterifying an acyl-group to the sn-2 position of the glycerol backbone. PA is then transferred to the inner mitochondrial membrane to continue cardiolipin synthesis. Fourth, magnesium-dependent phosphatidate cytidylyltransferase catalyzes the conversion of PA into CDP-diacylglycerol. Fifth, CDP-diacylglycerol--glycerol-3-phosphate 3-phosphatidyltransferase synthesizes phosphatidylglycerophosphate (PGP). Sixth, phosphatidylglycerophosphatase and protein-tyrosine phosphatase dephosphorylates PGP to form phosphatidylglycerol (PG). Last, cardiolipin synthase catalyzes the synthesis of cardiolipin by transferring a phosphatidyl group from a second CDP-diacylglycerol to PG. It requires a divalent metal cation cofactor.